AGORA2 Staphylococcus aureus subsp aureus 21305: Exchange/demand reaction
Organism: Staphylococcus aureus subsp aureus 21305
187 reactions and 111 genes.

reaction | equation | compartment | EC | gene rule | PMID
DM_atp_c_: Demand for ATP, Cytosolic | ATP + H2O -> ADP + H+ + phosphate | cytosol | - | - | -
dreplication: DNA replication | -> DNA replication | cytosol | - | SA21305_RS15615 and unknown gene and SA21305_RS16080 and SA21305_RS14865 and SA21305_RS15155 and SA21305_RS15620 and SA21305_RS10515 and SA21305_RS16745 and SA21305_RS12850 and SA21305_RS16750 and SA21305_RS12855 and unknown gene and (SA21305_RS06300 or SA21305_RS05565) and SA21305_RS14675 and SA21305_RS15960 and SA21305_RS12875 and SA21305_RS17395 and SA21305_RS12870 and SA21305_RS17750 and SA21305_RS13265 and SA21305_RS13270 and SA21305_RS14750 and SA21305_RS10420 | -
pbiosynthesis: Protein biosynthesis | -> Protein biosynthesis | cytosol | - | SA21305_RS10660 and (SA21305_RS16640 or SA21305_RS15905 or SA21305_RS18250) and SA21305_RS16025 and SA21305_RS10305 and SA21305_RS10390 and SA21305_RS09430 and SA21305_RS14640 and SA21305_RS07750 and (SA21305_RS17210 or SA21305_RS17215) and SA21305_RS12280 and SA21305_RS10395 and SA21305_RS10605 and SA21305_RS09095 and SA21305_RS03890 and SA21305_RS07760 and SA21305_RS16075 and SA21305_RS10005 and SA21305_RS17360 and SA21305_RS16230 and SA21305_RS14845 and SA21305_RS13245 and SA21305_RS06305 and SA21305_RS12195 and SA21305_RS14730 and SA21305_RS12220 and SA21305_RS07800 and SA21305_RS09425 and SA21305_RS16290 and SA21305_RS07725 and SA21305_RS12190 and SA21305_RS07775 and SA21305_RS13250 and SA21305_RS07730 and SA21305_RS07815 and SA21305_RS07850 and SA21305_RS07840 and SA21305_RS12270 and SA21305_RS07785 and SA21305_RS15065 and unknown gene and SA21305_RS12230 and SA21305_RS07790 and SA21305_RS14805 and SA21305_RS12225 and SA21305_RS07720 and SA21305_RS07685 and SA21305_RS13240 and SA21305_RS12845 and SA21305_RS10255 and SA21305_RS07805 and SA21305_RS16295 and SA21305_RS12920 and SA21305_RS07755 and unknown genes and SA21305_RS07710 and SA21305_RS07845 and SA21305_RS07820 and SA21305_RS09485 and SA21305_RS07830 and SA21305_RS07680 and SA21305_RS14715 and SA21305_RS05685 and SA21305_RS07825 and SA21305_RS12890 and SA21305_RS07770 and SA21305_RS14550 and SA21305_RS11085 and SA21305_RS07765 and SA21305_RS07810 and SA21305_RS10245 and SA21305_RS06295 and SA21305_RS17255 and SA21305_RS07835 and SA21305_RS07795 and (SA21305_RS16645 or SA21305_RS07780) and SA21305_RS10410 | -
rtranscription: RNA transcription | -> RNA transcription | cytosol | - | SA21305_RS15955 and SA21305_RS14585 and unknown gene and SA21305_RS07715 and SA21305_RS12950 and SA21305_RS12205 and SA21305_RS12840 and SA21305_RS12210 and SA21305_RS14720 and SA21305_RS15080 and unknown gene and SA21305_RS14755 and SA21305_RS12945 | -
Boundary reactions, cytosol, leaves the system: 4-Hydroxy-benzyl alcohol; 5-deoxyribose; 5-Methylthio-D-ribose; S-Adenosyl-4-methylthio-2-oxobutanoate; Hydroquinone; Sodium; Biotin; 5-Deoxyadenosine; teichuronic acid (GlcA + GalNac, 45 repeating unit).
Boundary reactions, cytosol, both ways: 4,5-dihydroxy-2,3-pentanedione; Produced biomass; Peptidoglycan polymer (n-1 subunits); Sulfur.
Boundary reactions, extracellular space, both ways: 2-Oxobutanoate; 4-Amino-5-hydroxymethyl-2-methylpyrimidine; 5-Aminosalicylic Acid (Mesalamine); 4-Aminobenzoyl-Beta-Alanine; Acetate; Acetaldehyde; N-acetyl-D-glucosamine; N-acetylneuraminate; (R)-Acetoin; Adenine; Adenosine; Adenosylcobalamin; 2-Oxoglutarate; D-alanine; L-alanine; L-alanyl-L-aspartate; L-alanyl-L-glutamine; L-alanyl-L-glutamate; L-alanylglycine; L-alanyl-L-histidine; L-alanyl-L-leucine; L-alanyl-L-threonine; L-arabinose; Arbutin; L-arginine; Arsenobetaine; arsenite; arsenate; L-aspartate; Biotin; Balsalazide; calcium(2+); Cob(I)alamin; Cadmium; L-cysteinylglycine; Choline; Choline sulfate; Citrate; Chloride; Carbon dioxide; Co2+; L-Carnitine; crotonobetaine; Cu2+; L-cysteine; Cytidine; 2-deoxyadenosine; Deoxycytidine; Gemcitabine; 2,2-Difluorodeoxyuridine; Deoxyguanosine; Diacetyl; Deoxyinosine; 2-deoxy-D-ribose; Deoxyuridine; Ethanol; formaldehyde; Fe2+; Fe3+; Ferrichrome; Folate; Formate; D-Fructose; L-Fucose 1-phosphate; D-Glucose 6-phosphate; D-Galactose; galactitol; D-Glucosamine; gamma-butyrobetaine; glycolaldehyde; D-glucose; D-gluconate; L-glutamine; L-glutamate; Glycine; Glycyl-L-asparagine; Glycyl-L-aspartate; glycine betaine; Glycerol; Glycerol 3-phosphate; Gly-Cys; Glycyl-L-glutamine; Glycyl-L-glutamate; Glycylleucine; Glycyl-L-methionine; Glycylphenylalanine; Glycylproline; Glycyl-L-tyrosine; proton; Water; Hydrogen sulfide; Hg2+; L-histidine; L-isoleucine; Inosine; potassium; D-lactate; L-lactate; Lactose; L-leucine; L-lysine; L-malate; Maltose; Maltohexaose; maltotriose; D-Mannose; D-Mannose 6-phosphate; methanol; D-Methionine; L-methionine; L-methionyl-L-alanine; L-methionine-R-sulfoxide; L-Methionine Sulfoxide; magnesium; Mn2+; D-Mannitol; Menaquinone 7; Menaquinone 8; Sodium; Nicotinate; Nicotinamide; Neoprontosil; Ammonium; nickel; Nitrite; Nitrate; O2; Olsalazine; Ornithine; Lead; L-phenylalanine; Protoheme; hydrogenphosphate; Pimelate; (R)-Pantothenate; Diphosphate; L-proline; Prontosil; Putrescine; Ubiquinone-8; R406; R788 (Fostamatinib); D-ribose; Riboflavin; Salicin; Sulfanilamide; D-glucitol; D-serine; L-serine; Siroheme.
Boundary reactions, extracellular space, both ways: sulfate; Spermidine; Sulfasalazine; Succinate; Sucrose; Sulfapyridine; 1,2,4-Triaminobenzene; Thiamin; Thymidine; trimethylamine; Trimethylamine N-oxide; Trehalose; L-tryptophan; L-tyrosine; uracil; Urea; Uridine; L-valine; Xanthine; Zinc.

Genes: SA21305_RS15615, SA21305_RS16080, SA21305_RS14865, SA21305_RS15155, SA21305_RS15620, SA21305_RS10515, SA21305_RS16745, SA21305_RS12850, SA21305_RS16750, SA21305_RS12855, SA21305_RS06300, SA21305_RS05565, SA21305_RS14675, SA21305_RS15960, SA21305_RS12875, SA21305_RS17395, SA21305_RS12870, SA21305_RS17750, SA21305_RS13265, SA21305_RS13270, SA21305_RS14750, SA21305_RS10420, SA21305_RS10660, SA21305_RS16640, SA21305_RS15905, SA21305_RS18250, SA21305_RS16025, SA21305_RS10305, SA21305_RS10390, SA21305_RS09430, SA21305_RS14640, SA21305_RS07750, SA21305_RS17210, SA21305_RS17215, SA21305_RS12280, SA21305_RS10395, SA21305_RS10605, SA21305_RS09095, SA21305_RS03890, SA21305_RS07760, SA21305_RS16075, SA21305_RS10005, SA21305_RS17360, SA21305_RS16230, SA21305_RS14845, SA21305_RS13245, SA21305_RS06305, SA21305_RS12195, SA21305_RS14730, SA21305_RS12220, SA21305_RS07800, SA21305_RS09425, SA21305_RS16290, SA21305_RS07725, SA21305_RS12190, SA21305_RS07775, SA21305_RS13250, SA21305_RS07730, SA21305_RS07815, SA21305_RS07850, SA21305_RS07840, SA21305_RS12270, SA21305_RS07785, SA21305_RS15065, SA21305_RS12230, SA21305_RS07790, SA21305_RS14805, SA21305_RS12225, SA21305_RS07720, SA21305_RS07685, SA21305_RS13240, SA21305_RS12845, SA21305_RS10255, SA21305_RS07805, SA21305_RS16295, SA21305_RS12920, SA21305_RS07755, SA21305_RS07710, SA21305_RS07845, SA21305_RS07820, SA21305_RS09485, SA21305_RS07830, SA21305_RS07680, SA21305_RS14715, SA21305_RS05685, SA21305_RS07825, SA21305_RS12890, SA21305_RS07770, SA21305_RS14550, SA21305_RS11085, SA21305_RS07765, SA21305_RS07810, SA21305_RS10245, SA21305_RS06295, SA21305_RS17255, SA21305_RS07835, SA21305_RS07795, SA21305_RS16645, SA21305_RS07780, SA21305_RS10410, SA21305_RS15955, SA21305_RS14585, SA21305_RS07715, SA21305_RS12950, SA21305_RS12205, SA21305_RS12840, SA21305_RS12210, SA21305_RS14720, SA21305_RS15080, SA21305_RS14755, SA21305_RS12945